One subsystem of AGORA2 Helicobacter pylori UM018, a genome-scale metabolic model of Helicobacter pylori UM018, version 2.01: 3 reactions and 2 genes.
Reactions are grouped by the subsystem they have in other AGORA2 strains.

reaction | equation | compartment | EC | gene rule | PMID
alpha,beta-Dihydroxyethyl-TPP:formaldehyde glycolaldehydetransferase | alpha,beta-Dihydroxyethyl-ThDP + formaldehyde <-> glycerone + H+ + Thiamine diphosphate | cytoplasm | - | WP_025455321.1 | -
D-Xylulose-5-phosphate:formaldehyde glycolaldehydetransferase | formaldehyde + D-xylulose 5-phosphate(2-) <-> glycerone + Glyceraldehyde 3-phosphate | cytoplasm | - | WP_025455321.1 | -
5,10-Methylenetetrahydromethanopterin: NADP+ Oxidoreductase | 5,10-Methylenetetrahydromethanopterin + NADP+ <-> 5,10-Methenyl-5,6,7,8-tetrahydromethanopterin + NADPH | cytoplasm | - | WP_024112975.1 | -

Subsystem: Methane metabolism